Purine Nucleotides De Novo Biosynthesis (SMP0435929)

Organism: Escherichia coli (strain UTI89 / UPEC)
Category: Metabolite Pathway / Metabolic

Summary:
The biosynthesis of purine nucleotides is a complex process that begins with a phosphoribosyl pyrophosphate. This compound interacts with water and L-glutamine through a amidophosphoribosyl transferase resulting in a pyrophosphate, L-glutamic acid and a 5-phosphoribosylamine. The latter compound proceeds to interact with a glycine through an ATP driven phosphoribosylamine-glycine ligase resulting in the addition of glycine to the compound. This reaction releases an ADP, a phosphate, a hydrogen ion and a N1-(5-phospho-β-D-ribosyl)glycinamide. The latter compound interacts with formic acid, through an ATP driven phosphoribosylglycinamide formyltransferase 2 resulting in a phosphate, an ADP, a hydrogen ion and a 5-phosphoribosyl-N-formylglycinamide. The latter compound interacts with L-glutamine, and water through an ATP-driven phosphoribosylformylglycinamide synthetase resulting in a release of a phosphate, an ADP, a hydrogen ion, a L-glutamic acid and a 2-(formamido)-N1-(5-phospho-D-ribosyl)acetamidine. The latter compound interacts with an ATP driven phosphoribosylformylglycinamide cyclo-ligase resulting in a release of ADP, a phosphate, a hydrogen ion and a 5-aminoimidazole ribonucleotide. The latter compound interacts with a hydrogen carbonate through an ATP driven N5-carboxyaminoimidazole ribonucleotide synthetase resulting in a release of a phosphate, an ADP, a hydrogen ion and a N5-carboxyaminoimidazole ribonucleotide.The latter compound then interacts with a N5-carboxyaminoimidazole ribonucleotide mutase resulting in a 5-amino-1-(5-phospho-D-ribosyl)imidazole-4-carboxylate. This compound interacts with an L-aspartic acid through an ATP driven phosphoribosylaminoimidazole-succinocarboxamide synthase resulting in a phosphate, an ADP, a hydrogen ion and a SAICAR. SAICAR interacts with an adenylosuccinate lyase resulting in a fumaric acid and an AICAR. AICAR interacts with a formyltetrahydrofolate through a AICAR transformylase / IMP cyclohydrolase resulting in a release of a tetrahydropterol mono-l-glutamate and a FAICAR. The latter compound, FAICAR, interacts in a reversible reaction through a AICAR transformylase / IMP cyclohydrolase resulting in a release of water and Inosinic acid. Inosinic acid can be metabolized to produce dGTP and dATP three different methods each. dGTP: Inosinic acid, water and NAD are processed by IMP dehydrogenase resulting in a release of NADH, a hydrogen ion and Xanthylic acid. Xanthylic acid interacts with L-glutamine, and water through an ATP driven GMP synthetase resulting in pyrophosphate, AMP, L-glutamic acid, a hydrogen ion and Guanosine monophosphate. The latter compound is the phosphorylated by reacting with an ATP driven guanylate kinase resulting in a release of ADP and a Gaunosine diphosphate. Guanosine diphosphate can be metabolized in three different ways: 1.-Guanosine diphosphate is phosphorylated by an ATP-driven nucleoside diphosphate kinase resulting in an ADP and a Guanosine triphosphate. This compound interacts with a reduced flavodoxin protein through a ribonucleoside-triphosphate reductase resulting in a oxidized flavodoxin a water moleculer and a dGTP 2.-Guanosine diphosphate interacts with a reduced NrdH glutaredoxin-like proteins through a ribonucleoside-diphosphate reductase 2 resulting in the release of an oxidized NrdH glutaredoxin-like protein, a water molecule and a dGDP. The dGDP is then phosphorylated by interacting with an ATP-driven nucleoside diphosphate kinase resulting in an ADP and dGTP. 3.-Guanosine diphosphate interacts with a reduced thioredoxin ribonucleoside diphosphate reductase 1 resulting in a release of a water molecule, an oxidized thioredoxin and a dGDP. The dGDP is then phosphorylated by interacting with an ATP-driven nucleoside diphosphate kinase resulting in an ADP and dGTP. dATP: Inosinic acid interacts with L-aspartic acid through an GTP driven adenylosuccinate synthase results in the release of GDP, a hydrogen ion, a phosphate and N(6)-(1,2-dicarboxyethyl)AMP. The latter compound is then cleaved by a adenylosuccinate lyase resulting in a fumaric acid and an Adenosine monophosphate. This compound is then phosphorylated by an adenylate kinase resulting in the release of ATP and an adenosine diphosphate. Adenosine diphosphate can be metabolized in three different ways: 1.-Adenosine diphosphate is involved in a reversible reaction by interacting with a hydrogen ion and a phosphate through a ATP synthase / thiamin triphosphate synthase resulting in a hydrogen ion, a water molecule and an Adenosine triphosphate. The adenosine triphosphate interacts with a reduced flavodoxin through a ribonucleoside-triphosphate reductase resulting in an oxidized flavodoxin, a water molecule and a dATP 2.- Adenosine diphosphate interacts with an reduced thioredoxin through a ribonucleoside diphosphate reductase 1 resulting in a release of a water molecule, a oxidized thioredoxin and a dADP. The dADP is then phosphorylated by a nucleoside diphosphate kinase resulting in the release of ADP and a dATP 3.- Adenosine diphosphate interacts with an reduced NrdH glutaredoxin-like protein through a ribonucleoside diphosphate reductase 2 resulting in a release of a water molecule, a oxidized glutaredoxin-like protein and a dADP. The dADP is then phosphorylated by a nucleoside diphosphate kinase resulting in the release of ADP and a dATP

References:
PMID 6277938, PMID 3040734, PMID 7037784, PMID 2687276, PMID 2182115